Purine metabolism in Ralstonia mannitolilytica
Subsystem of KBase model GCF_000954135.1, a genome-scale metabolic model of Ralstonia mannitolilytica. It holds 55 reactions and 51 genes.
The model file names no subsystems; reactions are grouped by the subsystem or pathway that their identifiers have in BiGG, VMH, KEGG or MetaCyc, so a group may be only a fragment of its pathway.

- H2O + Guanosine 3',5'-bis(diphosphate) → PPi + GDP in the cytosol. guanosine-3',5'-bis(diphosphate) 3'-diphosphohydrolase (EC 3.1.7.2), encoded by TK49_RS14175. KEGG R00336.
- ATP + AMP + H+ ⇌ 2 ADP in the cytosol. ATP:AMP phosphotransferase (EC 2.7.4.3), encoded by adk [TK49_RS15900]. KEGG R00127.
- H2O + AMP ⇌ ribose-5-phosphate + Adenine in the cytosol. AMP phosphoribohydrolase (EC 3.2.2.4), encoded by TK49_RS19980. KEGG R00182.
- PRPP + Adenine → PPi + AMP + H+ in the cytosol. AMP:diphosphate phospho-D-ribosyltransferase (EC 2.4.2.7, 2.4.2.8), encoded by TK49_RS05140. KEGG R00190.
- Phosphate + Adenosine ⇌ Adenine + Ribose 1-phosphate in the cytosol. Adenosine:phosphate alpha-D-ribosyltransferase (EC 2.4.2.1), encoded by TK49_RS11005. KEGG R01561.
- Phosphate + Deoxyadenosine ⇌ Adenine + deoxyribose-1-phosphate in the cytosol. Deoxyadenosine:orthophosphate ribosyltransferase (EC 2.4.2.1), encoded by TK49_RS11005. KEGG R02557.
- Phosphate + Deoxyguanosine ⇌ Guanine + deoxyribose-1-phosphate in the cytosol. Deoxyguanosine:orthophosphate ribosyltransferase (EC 2.4.2.1, 2.4.2.4), encoded by TK49_RS11005. KEGG R01969.
- Phosphate + Guanosine ⇌ Guanine + Ribose 1-phosphate in the cytosol. guanosine:phosphate alpha-D-ribosyltransferase (EC 2.4.2.1, 2.4.2.15), encoded by TK49_RS11005. KEGG R02147.
- PRPP + Guanine → PPi + H+ + GMP in the cytosol. GMP:diphosphate 5-phospho-alpha-D-ribosyltransferase (EC 2.4.2.22, 2.4.2.7, 2.4.2.8), encoded by TK49_RS06340 or TK49_RS10240. KEGG R01229.
- ATP + H+ + GMP ⇌ ADP + GDP in the cytosol. ATP:GMP phosphotransferase (EC 2.7.4.8), encoded by gmk [TK49_RS14190]. KEGG R00332.
- H2O + H+ + Guanine → NH3 + XAN in the cytosol. Guanine aminohydrolase (EC 3.5.4.3), encoded by TK49_RS14040 and guaD [TK49_RS14010]. KEGG R01676.
- H2O + NAD + HYXN ⇌ NADH + H+ + XAN in the cytosol. hypoxanthine:NAD+ oxidoreductase (EC 1.17.1.4), encoded by TK49_RS01390 or xdhB [TK49_RS13995] or xdhA [TK49_RS13990] or xdhA [TK49_RS13990]. KEGG R01768.
- H2O + NAD + XAN → NADH + H+ + Urate in the cytosol. xanthine:NAD+ oxidoreductase (EC 1.1.1.204, 1.17.1.4), encoded by TK49_RS01390 or (xdhB [TK49_RS13995] and xdhA [TK49_RS13990]). KEGG R02103.
- PRPP + XAN → PPi + H+ + XMP in the cytosol. XMP:pyrophosphate phosphoribosyltransferase (EC 2.4.2.22, 2.4.2.8), encoded by TK49_RS06340 or TK49_RS10240. KEGG R02142.
- H2O + ATP + L-Glutamine + XMP → PPi + AMP + L-Glutamate + 3 H+ + GMP in the cytosol. Xanthosine-5'-phosphate:L-glutamine amido-ligase (AMP-forming) (EC 6.3.5.2), encoded by guaA [TK49_RS11300]. KEGG R01231.
- H2O + NAD + IMP ⇌ NADH + H+ + XMP in the cytosol. IMP:NAD+ oxidoreductase (EC 1.1.1.205), encoded by TK49_RS12575 and guaB [TK49_RS11290] and TK49_RS12930. KEGG R01130.
- Phosphate + Xanthosine ⇌ XAN + Ribose 1-phosphate in the cytosol. Xanthosine:orthophosphate ribosyltransferase (EC 2.4.2.-, 2.4.2.1), encoded by TK49_RS11005. KEGG R02297.
- Phosphate + Inosine ⇌ HYXN + Ribose 1-phosphate in the cytosol. inosine:phosphate alpha-D-ribosyltransferase (EC 2.4.2.1, 2.4.2.15), encoded by TK49_RS11005. KEGG R01863.
- PRPP + HYXN → PPi + H+ + IMP in the cytosol. IMP:diphosphate phospho-D-ribosyltransferase (EC 2.4.2.8), encoded by TK49_RS06340. KEGG R01132.
- GTP + L-Aspartate + IMP → Phosphate + GDP + 2 H+ + Adenylosuccinate in the cytosol. IMP:L-aspartate ligase (GDP-forming) (EC 6.3.4.4), encoded by TK49_RS10235. KEGG R01135.
- Adenylosuccinate ⇌ AMP + Fumarate in the cytosol. N6-(1,2-dicarboxyethyl)AMP AMP-lyase (fumarate-forming) (EC 4.3.2.2), encoded by purB [TK49_RS05960]. KEGG R01083.
- SAICAR ⇌ H+ + Fumarate + AICAR in the cytosol. 1-(5'-Phosphoribosyl)-5-amino-4-(N-succinocarboxamide)-imidazole AMP-lyase (EC 4.3.2.2), encoded by purB [TK49_RS05960]. KEGG R04559.
- 10-Formyltetrahydrofolate + AICAR ⇌ Tetrahydrofolate + FAICAR in the cytosol. 10-Formyltetrahydrofolate:5'-phosphoribosyl-5-amino-4-imidazolecarboxamide formyltransferase (EC 2.1.2.3), encoded by purH [TK49_RS05595]. KEGG R04560.
- 10-Formyltetrahydrofolate + GAR ⇌ H+ + Tetrahydrofolate + N-Formyl-GAR in the cytosol. 10-Formyltetrahydrofolate:5'-phosphoribosylglycinamide formyltransferase (EC 2.1.2.2), encoded by purN [TK49_RS15560]. KEGG R04325.
- H2O + ATP + L-Glutamine + N-Formyl-GAR → ADP + Phosphate + L-Glutamate + H+ + 5'-Phosphoribosylformylglycinamidine in the cytosol. 5'-Phosphoribosylformylglycinamide:L-glutamine amido-ligase (ADP-forming) (EC 6.3.5.3), encoded by purL [TK49_RS11925]. KEGG R04463.
- ATP + 5'-Phosphoribosylformylglycinamidine ⇌ ADP + Phosphate + H+ + AIR in the cytosol. 2-(Formamido)-N1-(5-phosphoribosyl)acetamidine cyclo-ligase (ADP-forming) (EC 6.3.3.1), encoded by purM [TK49_RS16070]. KEGG R04208.
- H2O + IMP ⇌ FAICAR in the cytosol. IMP 1,2-hydrolase (decyclizing) (EC 2.1.2.3, 3.5.4.10), encoded by purH [TK49_RS05595]. KEGG R01127.
- Phosphate + Deoxyinosine ⇌ HYXN + deoxyribose-1-phosphate in the cytosol. Deoxyinosine:orthophosphate ribosyltransferase (EC 2.4.2.1, 2.4.2.4), encoded by TK49_RS11005. KEGG R02748.
- H+ + 5'-Phosphoribosyl-4-carboxy-5-aminoimidazole → CO2 + AIR in the cytosol. 1-(5-Phospho-D-ribosyl)-5-amino-4-imidazolecarboxylate carboxy-lyase (EC 4.1.1.21), encoded by (purE [TK49_RS06985] and TK49_RS06990) or TK49_RS06990 or purE [TK49_RS06985]. KEGG R04209.
- H2O + Allantoate ⇌ Urea + Ureidoglycolate in the cytosol. Allantoate amidinohydrolase (EC 3.5.3.4), encoded by alc [TK49_RS02260]. KEGG R02422.
- H2O + 2 H+ + Urea → CO2 + 2 NH3 in the cytosol. Urea amidohydrolase (EC 3.5.1.5), encoded by (ureC [TK49_RS13680] and TK49_RS13685 and ureA [TK49_RS13695]) or (ureG [TK49_RS13660] and TK49_RS13665 and TK49_RS13700 and ureE [TK49_RS13670]). KEGG R00131.
- H2O + 2 H+ + Ureidoglycolate → CO2 + 2 NH3 + Glyoxalate in the cytosol. (S)-ureidoglycolate amidohydrolase (decarboxylating) (EC 3.5.1.116, 3.5.3.19), encoded by TK49_RS02265. KEGG R00469.
- 5-Hydroxy-2-oxo-4-ureido-2,5-dihydro-1H-imidazole-5-carboxylate → CO2 + (R)-Allantoin in the cytosol. rxn04457, no gene assigned. KEGG R06605.
- ATP + Deoxyguanosine ⇌ ADP + H+ + dGMP in the cytosol. ATP:deoxyguanosine 5'-phosphotransferase (EC 2.7.1.113), encoded by TK49_RS16100. KEGG R01967.
- ATP + H+ + dGMP ⇌ ADP + dGDP in the cytosol. ATP:(d)GMP phosphotransferase (EC 2.7.4.12, 2.7.4.8), encoded by gmk [TK49_RS14190]. KEGG R02090.
- ATP + dGDP ⇌ ADP + dGTP in the cytosol. ATP:dGDP phosphotransferase (EC 2.7.4.6), encoded by ndk [TK49_RS10160]. KEGG R01857.
- H2O + L-Glutamine + PRPP → PPi + L-Glutamate + H+ + 5-Phosphoribosylamine in the cytosol. 5-phosphoribosylamine:diphosphate phospho-alpha-D-ribosyltransferase (glutamate-amidating) (EC 2.4.2.14), encoded by purF [TK49_RS13515]. KEGG R01072.
- ATP + Glycine + 5-Phosphoribosylamine → ADP + Phosphate + H+ + GAR in the cytosol. 5-Phospho-D-ribosylamine:glycine ligase (ADP-forming) (EC 6.3.4.13), encoded by purD [TK49_RS14350]. KEGG R04144.
- ATP + GDP ⇌ ADP + GTP in the cytosol. ATP:GDP phosphotransferase (EC 2.7.4.6), encoded by ndk [TK49_RS10160]. KEGG R00330.
- H2O + AppppA → 2 ADP in the cytosol. P1,P4-bis(5'-adenosyl)-tetraphosphate nucleotidebisphosphohydrolase (EC 3.6.1.41), encoded by TK49_RS07455. KEGG R00125.
- ATP + L-Aspartate + 5'-Phosphoribosyl-4-carboxy-5-aminoimidazole → ADP + Phosphate + H+ + SAICAR in the cytosol. 1-(5-Phosphoribosyl)-5-amino-4-carboxyimidazole:L-aspartate ligase (ADP-forming) (EC 6.3.2.6), encoded by TK49_RS06980. KEGG R04591.
- ATP + IDP ⇌ ADP + ITP in the cytosol. ATP:IDP phosphotransferase (EC 2.7.4.6), encoded by ndk [TK49_RS10160]. KEGG R00722.
- H2O + ADPribose → AMP + 2 H+ + ribose-5-phosphate in the cytosol. ADPribose ribophosphohydrolase (EC 3.6.1.-, 3.6.1.13, 3.6.1.21), encoded by TK49_RS13755 and TK49_RS12275. KEGG R01054_C00117xC03736.
- ATP + Deoxyadenosine ⇌ ADP + H+ + dAMP in the cytosol. ATP:deoxyadenosine 5'-phosphotransferase (EC 2.7.1.76), encoded by TK49_RS16100. KEGG R02089.
- ATP + H+ + dAMP ⇌ ADP + dADP in the cytosol. ATP:dAMP phosphotransferase (EC 2.7.4.11, 2.7.4.3), encoded by adk [TK49_RS15900]. KEGG R01547.
- ATP + dADP ⇌ ADP + dATP in the cytosol. ATP:dADP phosphotransferase (EC 2.7.4.6), encoded by ndk [TK49_RS10160]. KEGG R01137.
- ADP + trdrd → H2O + dADP + trdox in the cytosol. 2'-Deoxyadenosine 5'-diphosphate:oxidized-thioredoxin 2'-oxidoreductase (EC 1.17.4.1), encoded by TK49_RS06395 or TK49_RS06390. KEGG R02017.
- ATP + Sulfate ⇌ PPi + APS in the cytosol. ATP:sulfate adenylyltransferase (EC 2.7.7.4), encoded by cysD [TK49_RS15390] or TK49_RS15385. KEGG R00529.
- ATP + GTP ⇌ AMP + 2 H+ + Guanosine 5'-triphosphate,3'-diphosphate in the cytosol. ATP:GTP 3'-diphosphotransferase (EC 2.7.6.5), encoded by TK49_RS12515 or TK49_RS14175. KEGG R00429.
- ATP → PPi + H+ + cAMP in the cytosol. ATP diphosphate-lyase (cyclizing; 3',5'-cyclic-AMP-forming) (EC 4.6.1.1), encoded by (TK49_RS00075 and TK49_RS11070) or (TK49_RS00075 and TK49_RS11070). KEGG R00089.
- H2O + 2',3'-Cyclic AMP → H+ + 3'-AMP in the cytosol. 2',3'-Cyclic AMP 3'-nucleotidohydrolase (EC 3.1.4.16), encoded by TK49_RS02660. KEGG R03537.
- H2O + 2',3'-Cyclic GMP → H+ + Gp in the cytosol. 2',3'-Cyclic GMP 3'-nucleotidohydrolase (EC 3.1.4.16), encoded by TK49_RS02660. KEGG R05135.
- GDP + trdrd → H2O + dGDP + trdox in the cytosol. 2'-Deoxyguanosine 5'-diphosphate:oxidized-thioredoxin 2'-oxidoreductase (EC 1.17.4.1), encoded by TK49_RS06395 or TK49_RS06390. KEGG R02019.
- H2O + H+ + Deoxyadenosine → NH3 + Deoxyinosine in the cytosol. Deoxyadenosine aminohydrolase (EC 3.5.4.4), encoded by TK49_RS14005. KEGG R02556.
- H2O + H+ + Adenosine → NH3 + Inosine in the cytosol. Adenosine aminohydrolase (EC 3.5.4.4), encoded by TK49_RS14005. KEGG R01560.